One subsystem of Lreu_LR9 (Lactobacillus_reuteri_MM41A_GEM), a genome-scale metabolic model of Limosilactobacillus reuteri: 3 reactions and 6 genes.
The model file names no subsystems; reactions are grouped by the subsystem or pathway that their identifiers have in BiGG, VMH, KEGG or MetaCyc, so a group may be only a fragment of its pathway.

1. Glutamine synthetase, EC 6.3.1.2
   ATP + L-Glutamate + Ammonium -> ADP + L-Glutamine + H+ + Phosphate  (cytosol)
   Genes: DKZ35_00885

2. Glutaminase, EC 1.4.1.13, 1.4.7.1, 3.5.1.2, 3.5.1.38, 4.3.3.6, 6.3.4.2, 6.3.5.2, 6.3.5.4, 6.3.5.5
   L-Glutamine + H2O -> L-Glutamate + Ammonium  (cytosol)
   Genes: (DKZ35_01145 or b1524_missing) or (DKZ35_01145 or Lreu_0246_missing)

3. Glutamate Decarboxylase, EC 4.1.1.15
   L-Glutamate + H+ -> 4-Aminobutanoate + CO2  (cytosol)
   Genes: b3517_missing or DKZ35_02935

Subsystem: Glutamate metabolism